AGORA2 Bacillus cereus HuA2 4: Fatty acid oxidation
Organism: Bacillus cereus HuA2 4
22 reactions and 30 genes.

- Acetyl-CoA + Butanoyl-CoA <=> 3-Oxohexanoyl-CoA + CoA in the cytosol. acetyl-CoA C-acyltransferase (butanoyl-CoA) (r) (EC 2.3.1.16), encoded by IG7_RS25290 or (IG7_RS16515 or IG7_RS18800 or IG7_RS23710) or (WP_002128911.1 or WP_002142717.1 or IG7_RS16515 or IG7_RS18800 or WP_001206332.1 or WP_002143886.1 or IG7_RS23710).
- Acetyl-CoA + Hexanoyl-CoA (n-C6:0CoA) <=> 3-Oxooctanoyl-CoA + CoA in the cytosol. acetyl-CoA C-acyltransferase (hexanoyl-CoA) (r) (EC 2.3.1.16), encoded by IG7_RS25290 or (IG7_RS16515 or IG7_RS23710 or IG7_RS18800).
- Acetyl-CoA + Octanoyl-CoA (n-C8:0CoA) <=> 3-Oxodecanoyl-CoA + CoA in the cytosol. acetyl-CoA C-acyltransferase (octanoyl-CoA) (r) (EC 2.3.1.16), encoded by IG7_RS25290 or (IG7_RS18800 or IG7_RS23710 or IG7_RS16515).
- Acetyl-CoA + Decanoyl-CoA (n-C10:0CoA) <=> 3-Oxododecanoyl-CoA + CoA in the cytosol. acetyl-CoA C-acyltransferase (decanoyl-CoA) (r) (EC 2.3.1.16), encoded by IG7_RS25290 or (IG7_RS18800 or IG7_RS23710 or IG7_RS16515).
- Acetyl-CoA + Dodecanoyl-CoA (n-C12:0CoA) <=> 3-Oxotetradecanoyl-CoA + CoA in the cytosol. acetyl-CoA C-acyltransferase (dodecanoyl-CoA) (r) (EC 2.3.1.16), encoded by IG7_RS25290 or (IG7_RS16515 or IG7_RS23710 or IG7_RS18800).
- Acetyl-CoA + Tetradecanoyl-CoA (n-C14:0CoA) <=> 3-oxopalmitoyl-CoA(4-) + CoA in the cytosol. acetyl-CoA C-acyltransferase (tetradecanoyl-CoA) (r) (EC 2.3.1.16), encoded by IG7_RS25290 or (IG7_RS16515 or IG7_RS23710 or IG7_RS18800).
- H2O + O-Acylcarnitine <=> R total + L-Carnitine + H+ in the cytosol. O-Acylcarnitine acylhydrolase, encoded by IG7_RS15450 or IG7_RS17105.
- Acetyl-CoA + ATP + Bicarbonate => ADP + H+ + Malonyl-CoA + phosphate in the cytosol. Acetyl Coenzyme A Carboxylase (EC 6.4.1.2), encoded by WP_002141843.1 or (IG7_RS01800 or IG7_RS02185 or IG7_RS06040).
- acyl carrier protein + Malonyl-CoA <=> CoA + Malonyl-[acyl-carrier protein] in the cytosol. Malonyl Coenzyme A-Acp Transacylase (EC 2.3.1.85), encoded by WP_002128825.1 or IG7_RS17920 or IG7_RS08580.
- Malonate + Acetyl-ACP <=> Acetate + Malonyl-[acyl-carrier protein] in the cytosol. acetyl-[acyl-carrier-protein]: malonateS-[acyl-carrier-protein]transferase, encoded by WP_002112293.1.
- cis,cis-11,14-eicosadienoyl-CoA + H2O => CoA + Cis,Cis-11,14-Eicosadienoic Acid + H+ in the cytosol. Acylcoa Hydrolase, Cis, Cis-11, 14-Eicosadienoyl Coenzyme A, encoded by WP_002144139.1 or IG7_RS26895.
- (13Z,16Z)-Docosadi-13,16-enoyl-CoA + H2O <=> CoA + 13,16-Docosadienoic acid + 2 H+ in the cytosol. (13Z,16Z)-Docosadi-13,16-enoyl-CoA hydrolase, encoded by WP_002144139.1 or IG7_RS26895.
- H2O + Octanoyl-ACP (n-C8:0ACP) => acyl carrier protein + H+ + octanoate (n-C8:0) in the cytosol. fatty-acyl-ACP hydrolase (EC 3.1.2.21), encoded by WP_002144139.1 or IG7_RS26895.
- acyl carrier protein + Acetyl-CoA <=> Acetyl-ACP + CoA in the cytosol. Acetyl Coenzyme A Acp Transacylase (EC 2.3.1.38), encoded by IG7_RS05165 and IG7_RS05170.
- Decanoyl-ACP (n-C10:0ACP) + H2O <=> acyl carrier protein + caprate + H+ in the cytosol. fatty-acyl-ACP hydrolase, encoded by IG7_RS26895 or WP_002144139.1.
- (S)-3-Hydroxyacyl-CoA + NAD+ <=> 3-Oxoacyl-CoA + H+ + NADH in the cytosol. (3S)-3-Hydroxyacyl-CoA:NAD+ oxidoreductase, encoded by WP_002143651.1 or IG7_RS23715.
- NADP+ + (R)-3-Hydroxyacyl-CoA <=> 3-Oxoacyl-CoA + H+ + NADPH in the cytosol. (3R)-3-Hydroxyacyl-CoA:NADP+ oxidoreductase, encoded by WP_002030515.1 or IG7_RS05835.
- 3-Hydroxybutanoyl-CoA + NADP+ <=> Acetoacetyl-CoA + 2 H+ + NADPH in the cytosol. (S)-3-Hydroxybutanoyl-CoA:NADP+ oxidoreductase, encoded by WP_002143885.1 or IG7_RS25285.
- clupanodonyl CoA + H2O => clupanodonic acid + CoA + H+ in the cytosol. Palmitoyl Coenzyme A Hydrolase (EC 3.1.2.2), encoded by WP_002144139.1 or IG7_RS26895.
- 11Z,14Z,17Z-Eicosatrienoyl Coenzyme A + H2O => 11,14,17-Eicosatrienoic acid + CoA + H+ in the cytosol. Palmitoyl Coenzyme A Hydrolase (EC 3.1.2.2), encoded by IG7_RS26895 or WP_002144139.1.
- adrenyl coenzyme A + H2O => adrenic acid + CoA + H+ in the cytosol. Palmitoyl Coenzyme A Hydrolase (EC 3.1.2.2), encoded by WP_002144139.1 or IG7_RS26895.
- O2 + Palmitoyl-CoA (n-C16:0CoA) + All-trans-Retinol => Retinyl Palmitate + CoA + H2O in the cytosol. Palmitoyl-CoA:retinol O-acyltransferase, encoded by IG7_RS25480 or WP_002016367.1.

Genes: WP_002112293.1, IG7_RS25290, IG7_RS16515, IG7_RS18800, IG7_RS23710, WP_002128911.1, WP_002142717.1, WP_001206332.1, WP_002143886.1, IG7_RS15450, IG7_RS17105, WP_002141843.1, IG7_RS01800, IG7_RS02185, IG7_RS06040, IG7_RS05165, IG7_RS05170, WP_002144139.1, IG7_RS26895, WP_002143651.1, IG7_RS23715, WP_002030515.1, IG7_RS05835, WP_002143885.1, IG7_RS25285, WP_002128825.1, IG7_RS17920, IG7_RS08580, IG7_RS25480, WP_002016367.1